One subsystem of Lactobacillus paracasei strain B3 (Tjmoutinho/Lactobacillus), a genome-scale metabolic model of Lacticaseibacillus paracasei: 8 reactions and 14 genes.
The model file names no subsystems; reactions are grouped by the subsystem or pathway that their identifiers have in BiGG, VMH, KEGG or MetaCyc, so a group may be only a fragment of its pathway.

reaction | equation | compartment | EC | gene rule | PMID
rxn02313 | NADPH + H+ + L-Sorbose 1P ⇌ NADP + Sorbitol 6-phosphate | cytosol | 1.1.1.- | 1597_._134_._peg_._413 | -
D-sorbitol-6-phosphate:NAD 2-oxidoreductase | NAD + Sorbitol 6-phosphate ⇌ NADH + H+ + D-fructose-6-phosphate | cytosol | 1.1.1.140 | (1597_._134_._peg_._2086 or 1597_._134_._peg_._424) or (1597_._134_._peg_._2086 or 1597_._134_._peg_._424) | -
ATP:6-deoxy-L-galactose 1-phosphotransferase | ATP + L-Fucose ⇌ ADP + H+ + L-Fucose 1-phosphate | cytosol | 2.7.1.52 | 1597_._134_._peg_._1909 | -
ATP:D-fructose 1-phosphotransferase | ATP + D-Fructose ⇌ ADP + H+ + D-fructose-1-phosphate | cytosol | 2.7.1.3 | 1597_._134_._peg_._656 | -
ATP:D-fructose-1-phosphate 6-phosphotransferase | ATP + D-fructose-1-phosphate ⇌ ADP + H+ + D-fructose-1,6-bisphosphate | cytosol | 2.7.1.56 | ((1597_._134_._peg_._2085 or 1597_._134_._peg_._2204 or 1597_._134_._peg_._560) and 1597_._134_._peg_._1909) or 1597_._134_._peg_._572 | -
D-Fructose 1-phosphate D-glyceraldehyde-3-phosphate-lyase | D-fructose-1-phosphate ⇌ Glycerone-phosphate + D-Glyceraldehyde | cytosol | 4.1.2.13 | 1597_._134_._peg_._1614 or 1597_._134_._peg_._3070 or 1597_._134_._peg_._3141 | -
L-Rhamnulose-1-phosphate lactaldehyde-lyase | L-Rhamnulose 1-phosphate ⇌ Glycerone-phosphate + L-Lactaldehyde | cytosol | 4.1.2.19 | 1597_._134_._peg_._3080 | -
D-Mannose 6-phosphate 1,6-phosphomutase | D-mannose-6-phosphate ⇌ D-Mannose1-phosphate | cytosol | 5.4.2.8 | 1597_._134_._peg_._1284 | -

Subsystem: Fructose and mannose metabolism